AGORA2 Enterococcus faecalis ERV72: Drug metabolism
Organism: Enterococcus faecalis ERV72
6 reactions and 7 genes.

- O2 + R788 (Fostamatinib) => CO2 + H+ + phosphate + R406 in the cytosol. Alkaline Phosphatase (Fostamatinib), encoded by 1134796.3.2422.peg.
- Chloramphenicol + H+ + NADPH <=> H2O + NADP+ + Nitrosochloramphenicol in the cytosol. Chloramphenicol Microbiota nitroreduction, encoded by 1134796.3.488.peg.
- Clonazepam + 3 H+ + 3 NADPH <=> 7-Aminoclonazepam + 2 H2O + 3 NADP+ in the cytosol. Clonazepam Microbiota nitroreduction, encoded by 1134796.3.488.peg.
- Gemcitabine + H2O + H+ => 2,2-Difluorodeoxyuridine + Ammonium in the cytosol. Cytidine Deaminase (Gemcitabine), encoded by 1134796.3.697.peg.
- 5-Fluorocytosine + H2O + H+ => 5-Fluorouracil + Ammonium in the cytosol. Cytosine Deaminase (5-Fluorocytosine), encoded by 1134796.3.1008.peg or 1134796.3.1009.peg or 1134796.3.464.peg or 1134796.3.474.peg.
- 3 H+ + 3 NADPH + Nitrazepam, Benzalin, Neozepam <=> 7-Amino Nitrozepam + 2 H2O + 3 NADP+ in the cytosol. Nitrazepam Microbiota nitroreduction, encoded by 1134796.3.488.peg.